# Sphingolipid metabolism - Klebsiella pneumoniae KCTC 2242
KEGG pathway kpo00600
Organism: Klebsiella pneumoniae KCTC 2242 (Prokaryotes > Bacteria > Enterobacteria > Klebsiella)
Genes are placed on KEGG's reference pathway by orthology. The organism may not use every step.
Only part of this genome's gene assignments is listed here.
Class: Metabolism > Lipid metabolism

## Reactions
Digalactosylceramide => Galactosylceramide. Digalactosylceramide + H2O <=> Galactosylceramide + D-Galactose (R04019, EC 3.2.1.22). Catalysed by alpha-galactosidase: KPN2242_00590; alpha-galactosidase: KPN2242_24060.
Lactosylceramide => Glucosylceramide. Lactosylceramide + H2O <=> Glucosylceramide + D-Galactose (R03355, EC 3.2.1.23). Catalysed by beta-galactosidase: lacZ (KPN2242_10870).
alpha-D-Galactosyl-(1->4)-beta-D-galactosyl-(1->4)-beta-D-glucosyl-(1<->1)-ceramide => Lactosylceramide. alpha-D-Galactosyl-(1->4)-beta-D-galactosyl-(1->4)-beta-D-glucosyl-(1<->1)-ceramide + H2O <=> D-Galactose + Lactosylceramide (R03618, EC 3.2.1.22). Catalysed by alpha-galactosidase: KPN2242_00590; alpha-galactosidase: KPN2242_24060.
